Atrazine degradation - Marinobacter sp. LQ44
KEGG pathway mlq00791
Organism: Marinobacter sp. LQ44 (Prokaryotes > Bacteria > other Gammaproteobacteria > Marinobacter)
The steps and any description are KEGG's general ones. This genome's genes are matched to them by orthology.
Class: Metabolism > Xenobiotics biodegradation and metabolism

Reactions
Urea => Urea-1-carboxylate. ATP + Urea + HCO3- <=> ADP + Orthophosphate + Urea-1-carboxylate (R00774, EC 6.3.4.6). Catalysed by urea/guanidine carboxylase: ASQ50_06290.
Urea-1-carboxylate => CO2. Urea-1-carboxylate + H2O <=> 2 CO2 + 2 Ammonia (R00005, EC 3.5.1.54). Catalysed by allophanate hydrolase: ASQ50_06285.
ATP + Guanidine + HCO3- <=> ADP + Orthophosphate + Carboxyguanidine (R13626, EC 6.3.4.26). Catalysed by urea/guanidine carboxylase: ASQ50_06290.
